Butanoate metabolism in Ligilactobacillus agilis
Subsystem of Lactobacillus agilis strain UMNLA1 (Tjmoutinho/Lactobacillus), a genome-scale metabolic model of Ligilactobacillus agilis. It holds 3 reactions and 2 genes.
The model file names no subsystems; reactions are grouped by the subsystem or pathway that their identifiers have in BiGG, VMH, KEGG or MetaCyc, so a group may be only a fragment of its pathway.

1. (R,R)-Butane-2,3-diol:NAD+ oxidoreductase (rxn02112_c), EC 1.1.1.4
   NAD + BDOH <=> NADH + H+ + ACTN  (cytosol)
   Genes: 1601_._14_._peg_._110

2. (R)-Acetoin racemase (rxn02115_c), EC 5.1.2.4
   ACTN <=> (S)-Acetoin  (cytosol)
   Genes: 1601_._14_._peg_._1040

3. Acetoin:NAD+ oxidoreductase (rxn01685_c), EC 1.1.1.-, 1.1.1.304, 1.1.1.5
   NAD + ACTN <=> NADH + H+ + DTYL  (cytosol)
   Genes: 1601_._14_._peg_._110